Sucrose Metabolism in Francisella tularensis subsp. novicida U112
Subsystem of Francisella_tularensis_subsp._novicida_U112_SEED_model (yw595/SEED), a genome-scale metabolic model of Francisella tularensis subsp. novicida U112. It holds 4 reactions and 3 genes.

1. ATP:alpha-D-glucose-1-phosphate adenyltransferase (rxn00695), EC 2.7.7.27
   ATP + Glucose-1-phosphate <=> PPi + ADPglucose  (cytosol)
   Genes: peg.507

2. UTP:alpha-D-glucose-1-phosphate uridylyltransferase (rxn00213), EC 2.7.7.9
   UTP + Glucose-1-phosphate <=> PPi + UDP-glucose  (cytosol)
   Genes: peg.721

3. ATP:D-glucose 6-phosphotransferase (rxn01169), EC 2.7.1.1
   ATP + beta-D-Glucose <=> ADP + beta-D-Glucose 6-phosphate  (cytosol)
   Genes: peg.462

4. ATP:D-glucose 6-phosphotransferase (rxn00216), EC 2.7.1.2
   ATP + D-Glucose <=> ADP + D-glucose-6-phosphate  (cytosol)
   Genes: peg.462

Genes: peg.507, peg.721, peg.462